A KEGG organism pathway
Organism: Tenacibaculum singaporense (Prokaryotes > Bacteria > Bacteroidota > Tenacibaculum) (part 4 of 6)
The steps and any description are KEGG's general ones. This genome's genes are matched to them by orthology.

Reaction sequence 55 (genes listed for only part of it)
Step 5: 7,8-Dihydroneopterin 3'-triphosphate <=> 6-Carboxy-5,6,7,8-tetrahydropterin. 7,8-Dihydroneopterin 3'-triphosphate + H2O <=> 6-Carboxy-5,6,7,8-tetrahydropterin + Acetaldehyde + Triphosphate (R09959, EC 4.1.2.50). Catalysed by 6-pyruvoyltetrahydropterin/6-carboxytetrahydropterin synthase: D6T69_02330, D6T69_11600.
Step 6: 6-Carboxy-5,6,7,8-tetrahydropterin <=> 7-Carboxy-7-carbaguanine. 6-Carboxy-5,6,7,8-tetrahydropterin <=> 7-Carboxy-7-carbaguanine + Ammonia (R10002, EC 4.3.99.3). Catalysed by 7-carboxy-7-deazaguanine synthase: D6T69_07780.
Step 7: 7-Carboxy-7-carbaguanine <=> 7-Cyano-7-carbaguanine. Reaction R09978. No gene is listed for this step.
Step 8: 7-Cyano-7-carbaguanine <=> 7-Aminomethyl-7-carbaguanine. Reaction R07605. No gene is listed for this step.

Reaction sequence 56 (genes listed for only part of it)
Step 1: Phosphoenolpyruvate + D-Erythrose 4-phosphate <=> 2-Dehydro-3-deoxy-D-arabino-heptonate 7-phosphate. Reaction R01826. No gene is listed for this step.
Step 2: 2-Dehydro-3-deoxy-D-arabino-heptonate 7-phosphate <=> 3-Dehydroquinate. 2-Dehydro-3-deoxy-D-arabino-heptonate 7-phosphate <=> 3-Dehydroquinate + Orthophosphate (R03083, EC 4.2.3.4). Catalysed by 3-dehydroquinate synthase: aroB (D6T69_10300).
Step 3: 3-Dehydroquinate <=> 3-Dehydroshikimate. 3-Dehydroquinate <=> 3-Dehydroshikimate + H2O (R03084, EC 4.2.1.10). Catalysed by 3-dehydroquinate dehydratase II: aroQ (D6T69_09465).
Step 4: 3-Dehydroshikimate <=> Shikimate. Reaction R02413. No gene is listed for this step.
Step 5: Shikimate <=> Shikimate 3-phosphate. ATP + Shikimate <=> ADP + Shikimate 3-phosphate (R02412, EC 2.7.1.71). Catalysed by shikimate kinase: D6T69_09620.
Step 6: Shikimate 3-phosphate <=> 5-O-(1-Carboxyvinyl)-3-phosphoshikimate. Phosphoenolpyruvate + Shikimate 3-phosphate <=> Orthophosphate + 5-O-(1-Carboxyvinyl)-3-phosphoshikimate (R03460, EC 2.5.1.19). Catalysed by 3-phosphoshikimate 1-carboxyvinyltransferase: D6T69_15345.
Step 7: 5-O-(1-Carboxyvinyl)-3-phosphoshikimate <=> Chorismate. 5-O-(1-Carboxyvinyl)-3-phosphoshikimate <=> Chorismate + Orthophosphate (R01714, EC 4.2.3.5). Catalysed by chorismate synthase: D6T69_13245.

Reaction sequence 57 (genes listed for only part of it)
Step 1: UDP <=> dUDP. Reaction R02018 (D6T69_02875, D6T69_14250, D6T69_02870), as in step 7 of reaction sequence 8.
Step 2: dUDP <=> dUTP. Reaction R02331 (D6T69_13365), as in step 8 of reaction sequence 8.
Step 3: dUTP <=> dUMP. dUTP + H2O <=> dUMP + Diphosphate (R02100, EC 3.6.1.23). Catalysed by dUTP diphosphatase: D6T69_02670.
Step 4: dUMP <=> dTMP. dUMP + 5,10-Methylenetetrahydrofolate <=> Dihydrofolate + dTMP (R02101, EC 2.1.1.45). Catalysed by thymidylate synthase: D6T69_04535.
Step 5: dTMP <=> dTDP. Reaction R02094. No gene is listed for this step.
Step 6: dTDP <=> dTTP. ATP + dTDP <=> ADP + dTTP (R02093, EC 2.7.4.6). Catalysed by nucleoside-diphosphate kinase: D6T69_13365.

Reaction sequence 58 (genes listed for only part of it)
Step 1: AMP <=> IMP. Reaction R00181. No gene is listed for this step.
Step 2: IMP <=> Inosine. IMP + H2O <=> Inosine + Orthophosphate (R01126, EC 3.1.3.5). Catalysed by 5'/3'-nucleotidase: surE.
Step 3: From the substrate of step 1: AMP <=> Adenosine. AMP + H2O <=> Adenosine + Orthophosphate (R00183, EC 3.1.3.5). Catalysed by 5'/3'-nucleotidase: surE.
Step 4: Adenosine <=> Inosine. Reaction R01560. No gene is listed for this step.
Step 5: Inosine <=> Hypoxanthine. Inosine + Orthophosphate <=> Hypoxanthine + alpha-D-Ribose 1-phosphate (R01863, EC 2.4.2.1). Catalysed by purine-nucleoside phosphorylase: D6T69_03680; purine-nucleoside phosphorylase: deoD.
Step 6: Hypoxanthine <=> Xanthine. Hypoxanthine + NAD+ + H2O <=> Xanthine + NADH + H+ (R01768, EC 1.17.1.4). Catalysed by xanthine dehydrogenase small subunit: D6T69_07135; xanthine dehydrogenase large subunit: D6T69_07130.
Step 7: Xanthine <=> Urate. Reaction R02103 (D6T69_07135, D6T69_07130), as in step 4 of reaction sequence 32.

Reaction sequence 59 (genes listed for only part of it)
Step 1: Oxaloacetate + Propanoyl-CoA <=> 2-Methylcitrate. Reaction R00931. No gene is listed for this step.
Step 2: 2-Methylcitrate <=> 2-Methyl-trans-aconitate. Reaction R11263. No gene is listed for this step.
Step 3: 2-Methyl-trans-aconitate <=> (Z)-But-2-ene-1,2,3-tricarboxylate. Reaction R11264. No gene is listed for this step.
Step 4: (Z)-But-2-ene-1,2,3-tricarboxylate <=> (2S,3R)-3-Hydroxybutane-1,2,3-tricarboxylate. (2S,3R)-3-Hydroxybutane-1,2,3-tricarboxylate <=> (Z)-But-2-ene-1,2,3-tricarboxylate + H2O (R04425, EC 4.2.1.99). Catalysed by aconitate hydratase 2 / 2-methylisocitrate dehydratase: D6T69_08505.
Step 5: (2S,3R)-3-Hydroxybutane-1,2,3-tricarboxylate <=> Succinate. (2S,3R)-3-Hydroxybutane-1,2,3-tricarboxylate <=> Pyruvate + Succinate (R00409, EC 4.1.3.30). Catalysed by isocitrate/methylisocitrate lyase: D6T69_11395.
Step 6: Succinate <=> Fumarate. Reaction R02164 (D6T69_02925, D6T69_02920, D6T69_02930), as in step 8 of reaction sequence 2.
Step 7: Fumarate <=> (S)-Malate. Reaction R01082 (fumC), as in step 9 of reaction sequence 2.
Step 8: (S)-Malate <=> Oxaloacetate. Reaction R00342 (mdh), as in step 10 of reaction sequence 2.

Reaction sequence 60 (genes listed for only part of it)
Step 1: L-Tyrosine <=> 3-(4-Hydroxyphenyl)pyruvate. L-Tyrosine + 2-Oxoglutarate <=> 3-(4-Hydroxyphenyl)pyruvate + L-Glutamate (R00734, EC 2.6.1.1, 2.6.1.9). Catalysed by aspartate aminotransferase: D6T69_04025, D6T69_08165; histidinol-phosphate aminotransferase: hisC.
Step 2: 3-(4-Hydroxyphenyl)pyruvate <=> Homogentisate. 3-(4-Hydroxyphenyl)pyruvate + Oxygen <=> Homogentisate + CO2 (R02521, EC 1.13.11.27). Catalysed by 4-hydroxyphenylpyruvate dioxygenase: hppD (D6T69_01800).
Step 3: Homogentisate <=> 4-Maleylacetoacetate. Homogentisate + Oxygen <=> 4-Maleylacetoacetate (R02519, EC 1.13.11.5). Catalysed by homogentisate 1,2-dioxygenase: D6T69_01805.
Step 4: 4-Maleylacetoacetate <=> 4-Fumarylacetoacetate. Reaction R03181. No gene is listed for this step.
Step 5: 4-Fumarylacetoacetate <=> Acetoacetate + Fumarate. Acetoacetate + Fumarate <=> 4-Fumarylacetoacetate + H2O (R01364, EC 3.7.1.2). Catalysed by fumarylacetoacetase: fahA (D6T69_09695).

Reaction sequence 61 (genes listed for only part of it)
Step 1: L-Valine <=> 3-Methyl-2-oxobutanoic acid. Reaction R01214 (D6T69_11135, D6T69_12675, D6T69_15445), as in step 5 of reaction sequence 3.
Step 2: 3-Methyl-2-oxobutanoic acid <=> 2-Dehydropantoate. 5,10-Methylenetetrahydrofolate + 3-Methyl-2-oxobutanoic acid + H2O <=> Tetrahydrofolate + 2-Dehydropantoate (R01226, EC 2.1.2.11). Catalysed by 3-methyl-2-oxobutanoate hydroxymethyltransferase: panB (D6T69_01200).
Step 3: 2-Dehydropantoate <=> (R)-Pantoate. Reaction R02472. No gene is listed for this step.
Step 4: New starting compound: L-Aspartate <=> beta-Alanine. L-Aspartate <=> beta-Alanine + CO2 (R00489, EC 4.1.1.11). Catalysed by aspartate 1-decarboxylase: D6T69_03650.
Step 5: (R)-Pantoate + beta-Alanine <=> Pantothenate. ATP + (R)-Pantoate + beta-Alanine <=> AMP + Diphosphate + Pantothenate (R02473, EC 6.3.2.1). Catalysed by pantoate--beta-alanine ligase: D6T69_03645.

Reaction sequence 62 (genes listed for only part of it)
Step 1: Acetyl-CoA <=> Acetoacetyl-CoA. 2 Acetyl-CoA <=> CoA + Acetoacetyl-CoA (R00238, EC 2.3.1.16, 2.3.1.9). Catalysed by acetyl-CoA C-acetyltransferase: D6T69_06775; acetyl-CoA acyltransferase: D6T69_06105.
Step 2: Acetoacetyl-CoA + Acetyl-CoA <=> (S)-3-Hydroxy-3-methylglutaryl-CoA. Reaction R01978. No gene is listed for this step.
Step 3: (S)-3-Hydroxy-3-methylglutaryl-CoA <=> (R)-Mevalonate. Reaction R02082. No gene is listed for this step.
Step 4: (R)-Mevalonate <=> (R)-5-Phosphomevalonate. ATP + (R)-Mevalonate <=> ADP + (R)-5-Phosphomevalonate (R02245, EC 2.7.1.36). Catalysed by mevalonate kinase: D6T69_05235.
Step 5: (R)-5-Phosphomevalonate <=> (R)-5-Diphosphomevalonate. Reaction R03245. No gene is listed for this step.
Step 6: (R)-5-Diphosphomevalonate <=> Isopentenyl diphosphate. ATP + (R)-5-Diphosphomevalonate <=> ADP + Orthophosphate + Isopentenyl diphosphate + CO2 (R01121, EC 4.1.1.33). Catalysed by diphosphomevalonate decarboxylase: D6T69_05245.
Step 7: Isopentenyl diphosphate <=> Dimethylallyl diphosphate (R01123, EC 5.3.3.2). Catalysed by isopentenyl-diphosphate Delta-isomerase: D6T69_10665, D6T69_11605.

Reaction sequence 63 (genes listed for only part of it)
Step 1: GTP <=> (8S)-3',8-Cyclo-7,8-dihydroguanosine 5'-triphosphate. GTP + S-Adenosyl-L-methionine + Reduced acceptor <=> (8S)-3',8-Cyclo-7,8-dihydroguanosine 5'-triphosphate + 5'-Deoxyadenosine + L-Methionine + Acceptor (R09394, EC 4.1.99.22). Catalysed by GTP 3',8-cyclase: moaA (D6T69_02115).
Step 2: (8S)-3',8-Cyclo-7,8-dihydroguanosine 5'-triphosphate <=> Precursor Z. (8S)-3',8-Cyclo-7,8-dihydroguanosine 5'-triphosphate + H2O <=> Precursor Z + Diphosphate (R11372, EC 4.6.1.17). Catalysed by cyclic pyranopterin monophosphate synthase: moaC (D6T69_02130).
Step 3: Precursor Z <=> Molybdopterin. Precursor Z + 2 Thiocarboxy-[sulfur-carrier protein] <=> Molybdopterin + 2 Sulfur-carrier protein (R09395, EC 2.8.1.12). Catalysed by molybdopterin synthase catalytic subunit: D6T69_01730.
Step 4: Molybdopterin <=> Adenylated molybdopterin. Reaction R09726. No gene is listed for this step.
Step 5: Adenylated molybdopterin <=> Molybdoenzyme molybdenum cofactor. Adenylated molybdopterin + Molybdate <=> Molybdoenzyme molybdenum cofactor + AMP + H2O (R09735, EC 2.10.1.1). Catalysed by molybdopterin molybdotransferase: D6T69_02120.

Reaction sequence 64 (genes listed for only part of it)
Step 1: D-Fructose 6-phosphate <=> D-Glucosamine 6-phosphate. L-Glutamine + D-Fructose 6-phosphate <=> L-Glutamate + D-Glucosamine 6-phosphate (R00768, EC 2.6.1.16). Catalysed by glutamine---fructose-6-phosphate transaminase (isomerizing): glmS (D6T69_03630).
Step 2: D-Glucosamine 6-phosphate <=> alpha-D-Glucosamine 1-phosphate. Reaction R02060. No gene is listed for this step.
Step 3: alpha-D-Glucosamine 1-phosphate <=> N-Acetyl-alpha-D-glucosamine 1-phosphate. Reaction R05332. No gene is listed for this step.
Step 4: N-Acetyl-alpha-D-glucosamine 1-phosphate <=> UDP-N-acetyl-alpha-D-glucosamine. Reaction R00416. No gene is listed for this step.
Step 5: UDP-N-acetyl-alpha-D-glucosamine <=> UDP-N-acetyl-3-(1-carboxyvinyl)-D-glucosamine. Phosphoenolpyruvate + UDP-N-acetyl-alpha-D-glucosamine <=> UDP-N-acetyl-3-(1-carboxyvinyl)-D-glucosamine + Orthophosphate (R00660, EC 2.5.1.7). Catalysed by UDP-N-acetylglucosamine 1-carboxyvinyltransferase: murA (D6T69_08475).
Step 6: UDP-N-acetyl-3-(1-carboxyvinyl)-D-glucosamine <=> UDP-N-acetylmuramate. UDP-N-acetylmuramate + NAD+ <=> UDP-N-acetyl-3-(1-carboxyvinyl)-D-glucosamine + NADH + H+ (R03191, EC 1.3.1.98). Catalysed by UDP-N-acetylmuramate dehydrogenase: D6T69_08160. Alternatively: UDP-N-acetylmuramate + NADP+ <=> UDP-N-acetyl-3-(1-carboxyvinyl)-D-glucosamine + NADPH + H+ (R03192, EC 1.3.1.98). Catalysed by UDP-N-acetylmuramate dehydrogenase: D6T69_08160.

Reaction sequence 65
Step 1: Chorismate <=> Prephenate (R01715, EC 5.4.99.5). Catalysed by chorismate mutase: D6T69_15615.
Step 2: Prephenate <=> Phenylpyruvate. Prephenate <=> Phenylpyruvate + H2O + CO2 (R01373, EC 4.2.1.51). Catalysed by prephenate dehydratase: D6T69_15595.
Step 3: Phenylpyruvate <=> L-Phenylalanine. L-Phenylalanine + 2-Oxoglutarate <=> Phenylpyruvate + L-Glutamate (R00694, EC 2.6.1.1, 2.6.1.9). Catalysed by aspartate aminotransferase: D6T69_04025, D6T69_08165; histidinol-phosphate aminotransferase: hisC.

Reaction sequence 66
Step 1: Propanoyl-CoA <=> (S)-Methylmalonyl-CoA. ATP + Propanoyl-CoA + HCO3- <=> ADP + Orthophosphate + (S)-Methylmalonyl-CoA (R01859, EC 6.4.1.3). Catalysed by propionyl-CoA carboxylase beta subunit: D6T69_04345.
Step 2: (S)-Methylmalonyl-CoA <=> (R)-Methylmalonyl-CoA. (R)-Methylmalonyl-CoA <=> (S)-Methylmalonyl-CoA (R02765, EC 5.1.99.1). Catalysed by methylmalonyl-CoA/ethylmalonyl-CoA epimerase: mce (D6T69_00550).
Step 3: (R)-Methylmalonyl-CoA <=> Succinyl-CoA (R00833, EC 5.4.99.2). Catalysed by methylmalonyl-CoA mutase: D6T69_05830, D6T69_05835.

Reaction sequence 67 (genes listed for only part of it)
Step 1: Pyruvate <=> (R)-2-Methylmalate. Reaction R07399. No gene is listed for this step.
Step 2: (R)-2-Methylmalate <=> 2-Methylmaleate. (R)-2-Methylmalate <=> 2-Methylmaleate + H2O (R03896, EC 4.2.1.35). Catalysed by 3-isopropylmalate/(R)-2-methylmalate dehydratase large subunit: leuC; 3-isopropylmalate/(R)-2-methylmalate dehydratase small subunit: leuD.
Step 3: 2-Methylmaleate <=> D-erythro-3-Methylmalate. 2-Methylmaleate + H2O <=> D-erythro-3-Methylmalate (R03898, EC 4.2.1.35). Catalysed by 3-isopropylmalate/(R)-2-methylmalate dehydratase large subunit: leuC; 3-isopropylmalate/(R)-2-methylmalate dehydratase small subunit: leuD.
Step 4: D-erythro-3-Methylmalate <=> 2-Oxobutanoate. 2-Oxobutanoate + CO2 + NADH + H+ <=> D-erythro-3-Methylmalate + NAD+ (R00994, EC 1.1.1.85). Catalysed by 3-isopropylmalate dehydrogenase: leuB.

Reaction sequence 68 (genes listed for only part of it)
Step 1: Hydroxyproline <=> cis-4-Hydroxy-D-proline (R03296, EC 5.1.1.8). Catalysed by 4-hydroxyproline epimerase: D6T69_15860.
Step 2: cis-4-Hydroxy-D-proline <=> 1-Pyrroline-4-hydroxy-2-carboxylate. Reaction R11428. No gene is listed for this step.
Step 3: 1-Pyrroline-4-hydroxy-2-carboxylate <=> 2,5-Dioxopentanoate. 1-Pyrroline-4-hydroxy-2-carboxylate + H2O <=> 2,5-Dioxopentanoate + Ammonia (R02280, EC 3.5.4.22). Catalysed by 1-pyrroline-4-hydroxy-2-carboxylate deaminase: D6T69_15845.
Step 4: 2,5-Dioxopentanoate <=> 2-Oxoglutarate. 2,5-Dioxopentanoate + NADP+ + H2O <=> 2-Oxoglutarate + NADPH + H+ (R00264, EC 1.2.1.26, 1.2.1.3). Catalysed by aldehyde dehydrogenase (NAD+): D6T69_04890; 2,5-dioxopentanoate dehydrogenase: D6T69_15850.

Reaction sequence 69 (genes listed for only part of it)
Step 1: 5-(2-Hydroxyethyl)-4-methylthiazole <=> 4-Methyl-5-(2-phosphooxyethyl)thiazole. Reaction R04448. No gene is listed for this step.
Step 2: New starting compound: 4-Amino-5-hydroxymethyl-2-methylpyrimidine <=> 4-Amino-2-methyl-5-(phosphooxymethyl)pyrimidine. ATP + 4-Amino-5-hydroxymethyl-2-methylpyrimidine <=> ADP + 4-Amino-2-methyl-5-(phosphooxymethyl)pyrimidine (R03471, EC 2.7.1.49). Catalysed by hydroxymethylpyrimidine/phosphomethylpyrimidine kinase: D6T69_13730.
Step 3: 4-Amino-2-methyl-5-(phosphooxymethyl)pyrimidine <=> 4-Amino-5-hydroxymethyl-2-methylpyrimidine diphosphate. Reaction R04509 (D6T69_13730), as in step 7 of reaction sequence 49.
Step 4: 4-Amino-5-hydroxymethyl-2-methylpyrimidine diphosphate + 4-Methyl-5-(2-phosphooxyethyl)thiazole <=> Thiamin monophosphate. 4-Amino-5-hydroxymethyl-2-methylpyrimidine diphosphate + 4-Methyl-5-(2-phosphooxyethyl)thiazole <=> Diphosphate + Thiamin monophosphate (R03223, EC 2.5.1.3). Catalysed by thiamine-phosphate pyrophosphorylase: thiE, D6T69_13735.

Reaction sequence 70 (genes listed for only part of it)
Step 1: 3-Phospho-D-glycerate <=> 3-Phosphonooxypyruvate. 3-Phospho-D-glycerate + NAD+ <=> 3-Phosphonooxypyruvate + NADH + H+ (R01513, EC 1.1.1.95). Catalysed by D-3-phosphoglycerate dehydrogenase / 2-oxoglutarate reductase: D6T69_01195, D6T69_10035, D6T69_12490.
Step 2: 3-Phosphonooxypyruvate <=> O-Phospho-L-serine. O-Phospho-L-serine + 2-Oxoglutarate <=> 3-Phosphonooxypyruvate + L-Glutamate (R04173, EC 2.6.1.52). Catalysed by phosphoserine aminotransferase: serC (D6T69_10030).
Step 3: O-Phospho-L-serine <=> L-Serine. Reaction R00582. No gene is listed for this step.

Reaction sequence 71 (genes listed for only part of it)
Step 1: Lycopene <=> gamma-Carotene. Reaction R05341. No gene is listed for this step.
Step 2: gamma-Carotene <=> beta-Carotene. Reaction R03824. No gene is listed for this step.
Step 3: beta-Carotene => beta-Cryptoxanthin. beta-Carotene + 2 Reduced ferredoxin + H+ + Oxygen <=> beta-Cryptoxanthin + 2 Oxidized ferredoxin + H2O (R07558, EC 1.14.15.24). Catalysed by beta-carotene 3-hydroxylase: D6T69_00305.
Step 4: beta-Cryptoxanthin => Zeaxanthin. beta-Cryptoxanthin + 2 Reduced ferredoxin + H+ + Oxygen <=> Zeaxanthin + 2 Oxidized ferredoxin + H2O (R07559, EC 1.14.15.24). Catalysed by beta-carotene 3-hydroxylase: D6T69_00305.

Further reactions
- (S)-3-Hydroxyhexadecanoyl-CoA <=> 3-Oxopalmitoyl-CoA. (S)-3-Hydroxyhexadecanoyl-CoA + NAD+ <=> 3-Oxopalmitoyl-CoA + NADH + H+ (R04737, EC 1.1.1.35). Catalysed by 3-hydroxyacyl-CoA dehydrogenase: D6T69_06110.
- 3-Oxopalmitoyl-CoA <=> Tetradecanoyl-CoA + Acetyl-CoA. Tetradecanoyl-CoA + Acetyl-CoA <=> CoA + 3-Oxopalmitoyl-CoA (R03991, EC 2.3.1.16). Catalysed by acetyl-CoA acyltransferase: D6T69_06105.
- (S)-3-Hydroxytetradecanoyl-CoA <=> 3-Oxotetradecanoyl-CoA. (S)-3-Hydroxytetradecanoyl-CoA + NAD+ <=> 3-Oxotetradecanoyl-CoA + NADH (R04739, EC 1.1.1.35). Catalysed by 3-hydroxyacyl-CoA dehydrogenase: D6T69_06110.
- 3-Oxotetradecanoyl-CoA <=> Lauroyl-CoA + Acetyl-CoA. Lauroyl-CoA + Acetyl-CoA <=> CoA + 3-Oxotetradecanoyl-CoA (R03858, EC 2.3.1.16). Catalysed by acetyl-CoA acyltransferase: D6T69_06105.
- (S)-3-Hydroxydodecanoyl-CoA <=> 3-Oxododecanoyl-CoA. (S)-3-Hydroxydodecanoyl-CoA + NAD+ <=> 3-Oxododecanoyl-CoA + NADH + H+ (R04741, EC 1.1.1.35). Catalysed by 3-hydroxyacyl-CoA dehydrogenase: D6T69_06110.
- 3-Oxododecanoyl-CoA <=> Decanoyl-CoA + Acetyl-CoA. Decanoyl-CoA + Acetyl-CoA <=> CoA + 3-Oxododecanoyl-CoA (R04742, EC 2.3.1.16). Catalysed by acetyl-CoA acyltransferase: D6T69_06105.
- (S)-Hydroxydecanoyl-CoA <=> 3-Oxodecanoyl-CoA. (S)-Hydroxydecanoyl-CoA + NAD+ <=> 3-Oxodecanoyl-CoA + NADH + H+ (R04743, EC 1.1.1.35). Catalysed by 3-hydroxyacyl-CoA dehydrogenase: D6T69_06110.
- 3-Oxodecanoyl-CoA <=> Octanoyl-CoA + Acetyl-CoA. Octanoyl-CoA + Acetyl-CoA <=> CoA + 3-Oxodecanoyl-CoA (R03778, EC 2.3.1.16). Catalysed by acetyl-CoA acyltransferase: D6T69_06105.
- (S)-3-Hydroxyoctanoyl-CoA <=> 3-Oxooctanoyl-CoA. (S)-3-Hydroxyoctanoyl-CoA + NAD+ <=> 3-Oxooctanoyl-CoA + NADH + H+ (R04745, EC 1.1.1.35). Catalysed by 3-hydroxyacyl-CoA dehydrogenase: D6T69_06110.
- 3-Oxooctanoyl-CoA <=> Hexanoyl-CoA + Acetyl-CoA. Hexanoyl-CoA + Acetyl-CoA <=> CoA + 3-Oxooctanoyl-CoA (R04747, EC 2.3.1.16). Catalysed by acetyl-CoA acyltransferase: D6T69_06105.
- (S)-Hydroxyhexanoyl-CoA <=> 3-Oxohexanoyl-CoA. (S)-Hydroxyhexanoyl-CoA + NAD+ <=> 3-Oxohexanoyl-CoA + NADH + H+ (R04748, EC 1.1.1.35). Catalysed by 3-hydroxyacyl-CoA dehydrogenase: D6T69_06110.
- 3-Oxohexanoyl-CoA <=> Butanoyl-CoA + Acetyl-CoA. Acetyl-CoA + Butanoyl-CoA <=> CoA + 3-Oxohexanoyl-CoA (R01177, EC 2.3.1.16, 2.3.1.9). Catalysed by acetyl-CoA C-acetyltransferase: D6T69_06775; acetyl-CoA acyltransferase: D6T69_06105.
- Crotonoyl-CoA <=> (S)-3-Hydroxybutanoyl-CoA. (S)-3-Hydroxybutanoyl-CoA <=> Crotonoyl-CoA + H2O (R03026, EC 4.2.1.150). Catalysed by short-chain-enoyl-CoA hydratase: D6T69_01985.
- (S)-3-Hydroxybutanoyl-CoA <=> Acetoacetyl-CoA. (S)-3-Hydroxybutanoyl-CoA + NAD+ <=> Acetoacetyl-CoA + NADH + H+ (R01975, EC 1.1.1.35). Catalysed by 3-hydroxyacyl-CoA dehydrogenase: D6T69_06110.
- 3-Oxopropanoate <=> 3-Hydroxypropanoate. 3-Hydroxypropanoate + NADP+ <=> 3-Oxopropanoate + NADPH + H+ (R09289, EC 1.1.1.-). Catalysed by 3-hydroxy acid dehydrogenase / malonic semialdehyde reductase: D6T69_02815.
- 2-Hydroxymuconate semialdehyde <=> 2-Hydroxymuconate. 2-Hydroxymuconate semialdehyde + NAD+ + H2O <=> 2-Hydroxymuconate + NADH + H+ (R02762, EC 1.2.1.85). Catalysed by aminomuconate-semialdehyde/2-hydroxymuconate-6-semialdehyde dehydrogenase: D6T69_12450.
- 2-Hydroxymuconate <=> gamma-Oxalocrotonate (R03966, EC 5.3.2.6). Catalysed by 4-oxalocrotonate tautomerase: D6T69_11190.
- 2-Hydroxy-5-methyl-cis,cis-muconic semialdehyde <=> 2-Hydroxy-5-methyl-cis,cis-muconate. 2-Hydroxy-5-methyl-cis,cis-muconic semialdehyde + NAD+ + H2O <=> 2-Hydroxy-5-methyl-cis,cis-muconate + NADH + H+ (R05353, EC 1.2.1.85). Catalysed by aminomuconate-semialdehyde/2-hydroxymuconate-6-semialdehyde dehydrogenase: D6T69_12450.
- 2-Hydroxy-5-methyl-cis,cis-muconate <=> 2-Oxo-5-methyl-cis-muconate (R05389, EC 5.3.2.6). Catalysed by 4-oxalocrotonate tautomerase: D6T69_11190.
- 3-Oxo-OPC8-CoA <=> OPC6-CoA. OPC6-CoA + Acetyl-CoA <=> CoA + 3-Oxo-OPC8-CoA (R07891, EC 2.3.1.16). Catalysed by acetyl-CoA acyltransferase: D6T69_06105.
- 3-Oxo-OPC6-CoA <=> OPC4-CoA. OPC4-CoA + Acetyl-CoA <=> CoA + 3-Oxo-OPC6-CoA (R07895, EC 2.3.1.16). Catalysed by acetyl-CoA acyltransferase: D6T69_06105.
- 3-Oxo-OPC4-CoA <=> (+)-7-Isojasmonic acid CoA. (+)-7-Isojasmonic acid CoA + Acetyl-CoA <=> CoA + 3-Oxo-OPC4-CoA (R07899, EC 2.3.1.16). Catalysed by acetyl-CoA acyltransferase: D6T69_06105.
- Pyruvate <=> Oxaloacetate. ATP + Pyruvate + HCO3- <=> ADP + Orthophosphate + Oxaloacetate (R00344, EC 6.4.1.1). Catalysed by pyruvate carboxylase subunit A: accC (D6T69_04340).
- (2S)-Ethylmalonyl-CoA <=> (2R)-Ethylmalonyl-CoA (R09979, EC 5.1.99.1). Catalysed by methylmalonyl-CoA/ethylmalonyl-CoA epimerase: mce.
- 2-Oxoglutarate <=> L-Glutamate. L-Glutamate + NADP+ + H2O <=> 2-Oxoglutarate + Ammonia + NADPH + H+ (R00248, EC 1.4.1.4). Catalysed by glutamate dehydrogenase (NADP+): D6T69_03615.
- D-Erythrose 4-phosphate + Glycerone phosphate <=> Sedoheptulose 1,7-bisphosphate. Sedoheptulose 1,7-bisphosphate <=> Glycerone phosphate + D-Erythrose 4-phosphate (R01829, EC 4.1.2.13). Catalysed by fructose-bisphosphate aldolase, class II: D6T69_15685.
- Glutaryl-CoA <=> Crotonoyl-CoA. Glutaryl-CoA + Electron-transferring flavoprotein <=> Crotonoyl-CoA + Reduced electron-transferring flavoprotein + CO2 (R02488, EC 1.3.8.6). Catalysed by glutaryl-CoA dehydrogenase: D6T69_02380.
- L-Lysine <=> D-Lysine (R00460, EC 5.1.1.10). Catalysed by amino-acid racemase: D6T69_14995.
- L-2-Aminoadipate 6-semialdehyde <=> L-2-Aminoadipate (R13037). Catalysed by L-aminoadipate-semialdehyde dehydrogenase: D6T69_02780.
- 2-Oxoadipate <=> (R)-2-Hydroxyglutarate. 2-Oxoadipate + Oxygen <=> (R)-2-Hydroxyglutarate + CO2 (R13011, EC 1.13.11.93). Catalysed by 2-oxoadipate dioxygenase/decarboxylase: D6T69_12180.
- alpha-D-Glucose 6-phosphate <=> beta-D-Glucose 6-phosphate (R02739, EC 5.3.1.9). Catalysed by glucose-6-phosphate isomerase: D6T69_01780.
- Uridine <=> alpha-D-Ribose 1-phosphate. Uridine + Orthophosphate <=> Uracil + alpha-D-Ribose 1-phosphate (R01876, EC 2.4.2.3). Catalysed by uridine phosphorylase: D6T69_07915.
- 2-Methoxy-6-all-trans-polyprenyl-1,4-benzoquinol <=> 5-Methoxy-2-methyl-3-(all-trans-polyprenyl)benzene-1,4-diol. S-Adenosyl-L-methionine + 2-Methoxy-6-all-trans-polyprenyl-1,4-benzoquinol <=> S-Adenosyl-L-homocysteine + 5-Methoxy-2-methyl-3-(all-trans-polyprenyl)benzene-1,4-diol (R09737, EC 2.1.1.201). Catalysed by demethylmenaquinone methyltransferase / 2-methoxy-6-polyprenyl-1,4-benzoquinol methylase: ubiE.
- Phenylacetyl-CoA <=> 2-(1,2-Epoxy-1,2-dihydrophenyl)acetyl-CoA. Phenylacetyl-CoA + Oxygen + NADPH + H+ <=> 2-(1,2-Epoxy-1,2-dihydrophenyl)acetyl-CoA + H2O + NADP+ (R09838, EC 1.14.13.149). Catalysed by ring-1,2-phenylacetyl-CoA epoxidase subunit PaaE: D6T69_03310.
- (3S)-3-Hydroxyadipyl-CoA <=> 3-Oxoadipyl-CoA. (3S)-3-Hydroxyadipyl-CoA + NAD+ <=> 3-Oxoadipyl-CoA + NADH + H+ (R06941, EC 1.1.1.157). Catalysed by 3-hydroxybutyryl-CoA dehydrogenase: D6T69_07895.
- 3-Oxoadipyl-CoA <=> Succinyl-CoA. Succinyl-CoA + Acetyl-CoA <=> CoA + 3-Oxoadipyl-CoA (R00829, EC 2.3.1.16). Catalysed by acetyl-CoA acyltransferase: D6T69_06105.
- Coproporphyrin III <=> Fe-coproporphyrin III. Fe-coproporphyrin III + 2 H+ <=> Coproporphyrin III + Fe2+ (R11329, EC 4.99.1.9). Catalysed by protoporphyrin/coproporphyrin ferrochelatase: D6T69_07390.
- L-Leucine <=> 4-Methyl-2-oxopentanoate. L-Leucine + 2-Oxoglutarate <=> 4-Methyl-2-oxopentanoate + L-Glutamate (R01090, EC 2.6.1.42). Catalysed by branched-chain amino acid aminotransferase: D6T69_11135, D6T69_12675, D6T69_15445.
- 3-Methylcrotonyl-CoA <=> 3-Methylglutaconyl-CoA. ATP + 3-Methylcrotonyl-CoA + HCO3- <=> ADP + Orthophosphate + 3-Methylglutaconyl-CoA (R04138, EC 6.4.1.4). Catalysed by 3-methylcrotonyl-CoA carboxylase beta subunit: D6T69_11410.
- (S)-3-Hydroxy-3-methylglutaryl-CoA <=> Acetoacetate. (S)-3-Hydroxy-3-methylglutaryl-CoA <=> Acetyl-CoA + Acetoacetate (R01360, EC 4.1.3.4). Catalysed by hydroxymethylglutaryl-CoA lyase: D6T69_08210.
- D-Glyceraldehyde 3-phosphate + Pyruvate <=> 1-Deoxy-D-xylulose 5-phosphate. Pyruvate + D-Glyceraldehyde 3-phosphate <=> 1-Deoxy-D-xylulose 5-phosphate + CO2 (R05636, EC 2.2.1.7). Catalysed by 1-deoxy-D-xylulose-5-phosphate synthase: dxs (D6T69_03285).
- Oxaloacetate <=> L-Aspartate. L-Aspartate + 2-Oxoglutarate <=> Oxaloacetate + L-Glutamate (R00355, EC 2.6.1.1). Catalysed by aspartate aminotransferase: D6T69_04025, D6T69_08165.
- Coenzyme M 7-mercaptoheptanoylthreonine-phosphate heterodisulfide <=> Coenzyme B + Coenzyme M. Coenzyme M 7-mercaptoheptanoylthreonine-phosphate heterodisulfide + Dihydromethanophenazine <=> Coenzyme B + Coenzyme M + Methanophenazine (R04540, EC 1.8.98.1). Catalysed by heterodisulfide reductase subunit D: D6T69_11470.
- Anthraniloyl-CoA <=> 2-Methylquinolin-4-ol. Anthraniloyl-CoA + 2 Malonyl-CoA <=> 2-Methylquinolin-4-ol + 3 CO2 + 3 CoA (R12049, EC 2.3.1.-). Catalysed by acyl carrier protein: D6T69_03805.
- Indoleglycerol phosphate <=> Indole. Indoleglycerol phosphate <=> Indole + D-Glyceraldehyde 3-phosphate (R02340, EC 4.2.1.20). Catalysed by tryptophan synthase alpha chain: D6T69_14800; tryptophan synthase beta chain: trpB.
- Acetate <=> Acetyl-CoA. ATP + Acetate + CoA <=> AMP + Diphosphate + Acetyl-CoA (R00235, EC 6.2.1.1). Catalysed by acetyl-CoA synthetase: acs (D6T69_07665).
- 5,10-Methylenetetrahydrofolate <=> 5-Methyltetrahydrofolate. 5-Methyltetrahydrofolate + NAD+ <=> 5,10-Methylenetetrahydrofolate + NADH + H+ (R07168, EC 1.5.1.54). Catalysed by methylenetetrahydrofolate reductase (NADH): metF (D6T69_08905).
- 2-Oxo-3-hydroxy-4-phosphobutanoate <=> O-Phospho-4-hydroxy-L-threonine. O-Phospho-4-hydroxy-L-threonine + 2-Oxoglutarate <=> 2-Oxo-3-hydroxy-4-phosphobutanoate + L-Glutamate (R05085, EC 2.6.1.52). Catalysed by phosphoserine aminotransferase: serC.
- 3-Amino-2-oxopropyl phosphate <=> Pyridoxine phosphate. 3-Amino-2-oxopropyl phosphate + 1-Deoxy-D-xylulose 5-phosphate <=> Pyridoxine phosphate + Orthophosphate + 2 H2O (R05838, EC 2.6.99.2). Catalysed by pyridoxine 5-phosphate synthase: D6T69_15790.
- Pyridoxine phosphate <=> Pyridoxal phosphate. Pyridoxine phosphate + Oxygen <=> Hydrogen peroxide + Pyridoxal phosphate (R00278, EC 1.4.3.5). Catalysed by pyridoxamine 5'-phosphate oxidase: pdxH (D6T69_06660).
- Thiamin monophosphate <=> Thiamine. Thiamin monophosphate + H2O <=> Thiamine + Orthophosphate (R02135, EC 3.1.3.100). Catalysed by ribosome biogenesis GTPase / thiamine phosphate phosphatase: rsgA (D6T69_08870), rsgA (D6T69_15625).
- 2-trans,6-trans-Farnesal <=> Farnesoic acid. 2-trans,6-trans-Farnesal + NAD+ + H2O <=> Farnesoic acid + NADH + H+ (R08146, EC 1.2.1.3). Catalysed by aldehyde dehydrogenase (NAD+): D6T69_04890.
- ADP-glucose <=> Amylose. ADP-glucose + Amylose <=> ADP + Amylose (R02421, EC 2.4.1.21). Catalysed by starch synthase: D6T69_03640.
- L-Threonine <=> 2-Oxobutanoate. L-Threonine <=> 2-Oxobutanoate + Ammonia (R00996, EC 4.3.1.19). Catalysed by threonine dehydratase: ilvA (D6T69_11110).
- 7,8-Dihydroneopterin 3'-triphosphate <=> 6-Pyruvoyltetrahydropterin. 7,8-Dihydroneopterin 3'-triphosphate <=> 6-Pyruvoyltetrahydropterin + Triphosphate (R04286, EC 4.2.3.12). Catalysed by 6-pyruvoyltetrahydropterin/6-carboxytetrahydropterin synthase: D6T69_02330, D6T69_11600.
- L-Serine <=> O-Acetyl-L-serine. L-Serine + Acetyl-CoA <=> O-Acetyl-L-serine + CoA (R00586, EC 2.3.1.30). Catalysed by serine O-acetyltransferase: D6T69_05665, D6T69_08845.
- Ammonia <=> L-Glutamine. ATP + L-Glutamate + Ammonia <=> ADP + Orthophosphate + L-Glutamine (R00253, EC 6.3.1.2). Catalysed by glutamine synthetase: D6T69_14265, D6T69_14270.
- (2R)-3-Sulfolactate <=> 3-Sulfopyruvate. (2R)-3-Sulfolactate + NAD+ <=> 3-Sulfopyruvate + NADH + H+ (R07136, EC 1.1.1.37). Catalysed by malate dehydrogenase: mdh.
- N-Acetylornithine <=> L-Ornithine. N-Acetylornithine + H2O <=> Acetate + L-Ornithine (R00669, EC 3.5.1.16). Catalysed by acetylornithine deacetylase: D6T69_11175.
- L-Arginine <=> L-Ornithine + Urea. L-Arginine + H2O <=> L-Ornithine + Urea (R00551, EC 3.5.3.1). Catalysed by arginase: D6T69_13750.
- 5-Carboxymethyl-2-hydroxymuconate <=> 5-Carboxy-2-oxohept-3-enedioate (R04379, EC 5.3.3.10). Catalysed by 5-carboxymethyl-2-hydroxymuconate isomerase: D6T69_12125.
- 4'-Dephosphorylated 1-PEtN-KDO-lipid A <=> H. pylori KDO-lipid A. 4'-Dephosphorylated 1-PEtN-KDO-lipid A + H2O <=> H. pylori KDO-lipid A + (R)-3-(Tetradecanoyloxy)hexadecanoic acid (R12204, EC 3.1.1.-). Catalysed by lipid A 3-O-deacylase: D6T69_11700.
- L-Serine <=> Pyruvate. L-Serine <=> Pyruvate + Ammonia (R00220, EC 4.3.1.17, 4.3.1.19). Catalysed by L-serine dehydratase: D6T69_11525; threonine dehydratase: ilvA.
- 3-Aminopropanal <=> beta-Alanine. 3-Aminopropanal + NAD+ + H2O <=> beta-Alanine + NADH + H+ (R00904, EC 1.2.1.3). Catalysed by aldehyde dehydrogenase (NAD+): D6T69_04890.
- 8-Amino-7-(carboxyamino)nonanoate <=> Dethiobiotin. 8-Amino-7-(carboxyamino)nonanoate + ATP <=> Dethiobiotin + ADP + Orthophosphate (R12934, EC 6.3.3.3). Catalysed by dethiobiotin synthetase: bioD.
- L-Arginine <=> Agmatine. L-Arginine <=> Agmatine + CO2 (R00566, EC 4.1.1.19). Catalysed by arginine decarboxylase: D6T69_14605.
- N4-Acetylaminobutanal <=> 4-Acetamidobutanoate. N4-Acetylaminobutanal + NAD+ + H2O <=> 4-Acetamidobutanoate + NADH + H+ (R05050, EC 1.2.1.3). Catalysed by aldehyde dehydrogenase (NAD+): D6T69_04890.
- (S)-Malate <=> Pyruvate + CO2. (S)-Malate + NADP+ <=> Pyruvate + CO2 + NADPH + H+ (R00216, EC 1.1.1.40). Catalysed by malate dehydrogenase (oxaloacetate-decarboxylating)(NADP+): D6T69_01635.

Name of this pathway: Metabolic pathways - Tenacibaculum singaporense
KEGG pathway tsig01100
